One subsystem of AGORA2 Escherichia coli KTE26, a genome-scale metabolic model of Escherichia coli KTE26, version 2.01: 22 reactions and 18 genes.

- adenosyl-cobyric acid + 1-Aminopropan-2-ol ⇌ Adenosyl cobinamide + Water in the cytosol. adenosylcobinamide amidohydrolase (EC 3.5.1.90), encoded by WP_001307158.1. MetaNetX MNXR81558.
- Adenosyl cobinamide + ATP → Adenosyl cobinamide phosphate + ADP + proton in the cytosol. Adenosyl cobinamide kinase (EC 2.7.1.156), encoded by WEK_RS11960 or (WEK_RS22540 or WP_000951845.1). MetaNetX MNXR81559.
- Adenosyl cobinamide phosphate + GTP + proton → Adenosine-GDP-cobinamide + Diphosphate in the cytosol. Adenosyl cobinamide phosphate guanyltransferase (EC 2.7.1.156), encoded by 1169345.3.2555_35.peg. MetaNetX MNXR356.
- Adenosine-GDP-cobinamide + N1-(alpha-D-ribosyl)-5,6-dimethylbenzimidazole → Adenosylcobalamin + GMP + proton in the cytosol. Adenosylcobalamin 5-phosphate synthase (EC 3.1.3.73), encoded by 1169345.3.2554_37.peg. MetaNetX MNXR81563.
- ATP + Cob(I)alamin + proton ⇌ Adenosylcobalamin + triphosphate(5-) in the cytosol. cob(I)alamin adenosyltransferase (EC 2.5.1.17), no gene assigned. MetaNetX MNXR81874.
- ATP + Cobinamide + proton ⇌ Adenosyl cobinamide + triphosphate(5-) in the cytosol. Cobinamide adenyltransferase (EC 2.5.1.17), encoded by WEK_RS18975 or WEK_RS15580. MetaNetX MNXR81868.
- Adenosyl cobinamide + GTP → Adenosyl cobinamide phosphate + GDP + proton in the cytosol. Adenosyl cobinamide kinase (GTP) (EC 2.7.1.156), encoded by WEK_RS11960 or (WP_000951845.1 or WEK_RS22540). MetaNetX MNXR85460.
- adenosyl-cobyric acid + 1-Aminopropan-2-ol + ATP → Adenosyl cobinamide + ADP + proton + hydrogenphosphate in the cytosol. adenosylcobinamide-phosphate synthase (EC 6.3.1.10), encoded by 1169345.3.1526.peg. MetaNetX MNXR81553.
- adenosyl-cobyric acid + D-1-Aminopropan-2-ol O-phosphate + ATP → Adenosyl cobinamide phosphate + ADP + proton + hydrogenphosphate in the cytosol. adenosylcobinamide-phosphate synthase (EC 6.3.1.10), encoded by 1169345.3.1526.peg. MetaNetX MNXR469.
- 2 Cob(I)alamin + proton + Nicotinamide adenine dinucleotide ⇌ 2 Cob(II)alamin + Nicotinamide adenine dinucleotide - reduced in the cytosol. NADH cobIIalamin oxidoreductase (EC 1.16.1.4), encoded by WEK_RS11865. MetaNetX MNXR84736.
- S-Adenosyl-L-methionine + cobalt-precorrin 4 → S-Adenosyl-L-homocysteine + cobalt-precorrin 5 + proton in the cytosol. precorrin-4 C11-methyltransferase (EC 2.1.1.133), no gene assigned. MetaNetX MNXR68568.
- S-Adenosyl-L-methionine + Precorrin 1 ⇌ S-Adenosyl-L-homocysteine + dihydrosirohydrochlorin in the cytosol. S adenosyl L methionine precorrin 1 C methyltransferase, encoded by WEK_RS04840. MetaNetX MNXR6043.
- S-Adenosyl-L-methionine + Uroporphyrinogen III ⇌ S-Adenosyl-L-homocysteine + proton + Precorrin 1 in the cytosol. S adenosyl L methionine uroporphyrinogen III C methyltransferase, encoded by WEK_RS04840. MetaNetX MNXR5475.
- dihydrosirohydrochlorin + Nicotinamide adenine dinucleotide → proton + Nicotinamide adenine dinucleotide - reduced + sirohydrochlorin in the cytosol. sirohydrochlorin dehydrogenase (NAD) (EC 1.3.1.76, 2.1.1.107), encoded by 1169345.3.4071_1_2.peg or 1169345.3.4071_1_2.peg. MetaNetX MNXR69898.
- Fe2+ + sirohydrochlorin → 3 proton + Siroheme in the cytosol. sirohydrochlorin ferrochelatase (EC 2.1.1.107, 1.3.1.76, 4.99.1.4), encoded by WEK_RS04840. MetaNetX MNXR69900.
- S-Adenosyl-L-methionine + cobalt-precorrin 5 + Water → Acetaldehyde + S-Adenosyl-L-homocysteine + cobalt-precorrin 6 + proton in the cytosol. precorrin-5 C1-methyltransferase (EC 2.1.1.-), no gene assigned. MetaNetX MNXR68569.
- 2 S-Adenosyl-L-methionine + Coproporphyrinogen III → 2 Carbon dioxide + 2 5-Deoxyadenosine + 2 L-methionine + Protoporphyrinogen IX in the cytosol. Oxygen Independent coproporphyrinogen-III oxidase (EC 1.3.99.22), encoded by WEK_RS02180. MetaNetX MNXR1273.
- 3 Fumarate + Protoporphyrinogen IX → Protoporphyrin + 3 Succinate in the cytosol. protoporphyrinogen oxidase (anaerobic) (EC 1.3.3.4), encoded by WEK_RS02235. MetaNetX MNXR69778.
- 2 Cob(II)yrinate a,c diamide + Nicotinamide adenine dinucleotide - reduced → 2 Cob(I)yrinate a,c diamide + proton + Nicotinamide adenine dinucleotide in the cytosol. cob(II)yrinic acid a,c-diamide reductase (EC 1.16.8.1), no gene assigned. MetaNetX MNXR71302.
- ATP + Cob(I)yrinate a,c diamide + proton → Adenosyl cobyrinate diamide + triphosphate(5-) in the cytosol. cob(I)yrinic acid a,c-diamide adenosyltransferase (EC 2.5.1.17), encoded by 1169345.3.1089_31.peg or 1169345.3.1803_29.peg or 1169345.3.2572_30.peg. MetaNetX MNXR82082.
- ATP + L-threonine → ADP + proton + L-Threonine O-3-phosphate in the cytosol. L threonine kinase (EC 2.7.1.177), no gene assigned. MetaNetX MNXR27465.
- N1-(5-Phospho-alpha-D-ribosyl)-5,6-dimethylbenzimidazole + Water → hydrogenphosphate + N1-(alpha-D-ribosyl)-5,6-dimethylbenzimidazole in the cytosol. alpha-ribazole 5-phosphate phosphatase (EC 3.1.3.-), encoded by WEK_RS19375. MetaNetX MNXR4671.

Subsystem: Vitamin B12 metabolism